Glutamate metabolism in Lachnospiraceae bacterium 6 1 63FAA
Subsystem of AGORA2 Lachnospiraceae bacterium 6 1 63FAA, a genome-scale metabolic model of Lachnospiraceae bacterium 6 1 63FAA, version 2.01. It holds 5 reactions and 8 genes.
Reactions are grouped by the subsystem they have in other AGORA2 strains.

1. glutamate racemase, EC 5.1.1.3
   D-Glutamate <=> L-glutamate  (cytoplasm)
   Genes: HMPREF0992_RS11350

2. Glutamine Synthetase, EC 6.3.1.2
   ATP + L-glutamate + Ammonium => ADP + L-glutamine + H+ + phosphate  (cytoplasm)
   Genes: HMPREF0992_RS04760 or HMPREF0992_RS03555 or HMPREF0992_RS04780

3. glutaminase, EC 1.4.1.13, 1.4.7.1, 3.5.1.2, 3.5.1.38, 4.3.3.6, 6.3.4.2, 6.3.5.2, 6.3.5.4, 6.3.5.5
   L-glutamine + H2O => L-glutamate + Ammonium  (cytoplasm)
   Genes: HMPREF0992_RS03900

4. glutamate dehydrogenase (NADP), EC 1.4.1.4
   L-glutamate + H2O + NADP+ <=> 2-Oxoglutarate + H+ + NADPH + Ammonium  (cytoplasm)
   Genes: HMPREF0992_RS05265

5. L-Glutamate:NADP+ oxidoreductase (transaminating), EC 1.4.1.13
   2 L-glutamate + NADP+ <=> 2-Oxoglutarate + L-glutamine + H+ + NADPH  (cytoplasm)
   Genes: (HMPREF0992_RS10640 or HMPREF0992_RS04770) and unknown gene